Transport reactions in Homo sapiens (part 14 of 21)
Subsystem of blankName (saracardoso/Metabolic_Models), a genome-scale metabolic model of Homo sapiens. It holds 4034 reactions and 586 genes.

- H+ [extracellular] + NH4+ [cytosol] => H+ [cytosol] + NH4+ [extracellular]. Transport of Ammonium ion via Proton Antiport (EC 2.7.4.6), encoded by RHAG or RHBG. PMID 10444453, 11024028, 12920597, 1417776, 14966114, 15284342, 8595899. Closed in the default model.
- octanoyl-CoA [cytosol] <=> octanoyl-CoA [peroxisome]. Fatty Acid Intracellular Transport, no gene assigned.
- oxalate [peroxisome] => oxalate [cytosol]. Oxalate Transport Out of Peroxisome (EC 4.1.1.23), no gene assigned. PMID 15240345. Closed in the default model.
- phosphatidate-LD-TAG pool [cytosol] <=> phosphatidate-LD-TAG pool [nucleus]. Phosphatidate Transport, Nuclear, no gene assigned.
- ATP [cytosol] + H2O [cytosol] + PC-LD pool [mitochondria] => ADP [cytosol] + H+ [cytosol] + PC-LD pool [cytosol] + Pi [cytosol]. Phosphatidylcholine Flippase (EC 3.6.3.1), encoded by ATP10A. PMID 10856717, 11353404.
- ATP [cytosol] + H2O [cytosol] + PC-LD pool [cytosol] => ADP [cytosol] + H+ [cytosol] + PC-LD pool [extracellular] + Pi [cytosol]. MAR00476, encoded by ABCB4 or ABCA1. PMID 16858612. Closed in the default model.
- PC-LD pool [cytosol] => PC-LD pool [Golgi apparatus]. MAR00734, no gene assigned. Closed in the default model.
- PC-LD pool [cytosol] => PC-LD pool [extracellular]. Transport of Phosphatidylcholine, no gene assigned. Closed in the default model.
- PC-LD pool [cytosol] => PC-LD pool [nucleus]. Phosphatidylcholine Scramblase, no gene assigned. Closed in the default model.
- Phytanate [extracellular] <=> Phytanate [cytosol]. Fatty Acid Transport via Diffusion (EC 1.14.99.1), no gene assigned.
- Pi [endoplasmic reticulum] <=> Pi [cytosol]. Phosphate Transport, Endoplasmic Reticulum, encoded by SLC37A4. PMID 11879177.
- Pi [cytosol] <=> Pi [peroxisome]. Phosphate Transporter, Peroxisome (EC 2.4.1.198), no gene assigned.
- 2(S)-pristanal [peroxisome] => 2(S)-pristanal [cytosol]. Transport of Pristanal, Peroxisomal, no gene assigned. Closed in the default model.
- pristanic acid [peroxisome] <=> pristanic acid [cytosol]. Transport of Pristanic Acid, Peroxisomal (EC 1.13.11.27), no gene assigned.
- ATP [cytosol] + H2O [cytosol] + pristanic acid [cytosol] => ADP [cytosol] + H+ [cytosol] + Pi [cytosol] + pristanic acid [extracellular]. Transport (ATP-Dependent) into Extracellular Space, no gene assigned. PMID 9831619, 5555776, 23104810.
- retinyl-ester [cytosol] => retinyl-ester [extracellular]. Fatty Acid Retinol Efflux, no gene assigned. PMID 1503811.
- Fatty Acid 9-Cis-Retinol [cytosol] => Fatty Acid 9-Cis-Retinol [extracellular]. Fatty Acid Retinol Efflux (9-Cis), no gene assigned. PMID 1503811. Closed in the default model.
- Protein-Linked Serine Or Threonine Residue (O-Glycosylation Site) [Golgi apparatus] <=> Protein-Linked Serine Or Threonine Residue (O-Glycosylation Site) [lysosome]. Ser/Thr Transport (from Golgi to Lysosome), no gene assigned. PMID 10811962, 11161786.
- taurochenodeoxycholate [peroxisome] => taurochenodeoxycholate [cytosol]. Bile Acid Intracellular Transport, no gene assigned. Closed in the default model.
- H2O [cytosol] + thiamin-P [extracellular] => H2O [extracellular] + thiamin-P [cytosol]. Thiamine Monophosphate Transport in via Anion Antiport, encoded by SLC19A1. PMID 10542220, 14770311. Closed in the default model.
- 2 H2O [mitochondria] + thiamin-PP [cytosol] => 2 H2O [cytosol] + thiamin-PP [mitochondria]. Thiamine Diphosphate Transport in via Anion Antiport, Mitochondria, no gene assigned. PMID 12014993.
- 3 H2O [extracellular] + thiamin-PPP [cytosol] => 3 H2O [cytosol] + thiamin-PPP [extracellular]. Thiamine Triphosphate Transport in via Anion Antiport, encoded by SLC19A1. PMID 10542220, 14770311. Closed in the default model.
- (5Z,8Z,11Z,14Z,17Z)-eicosapentaenoyl-CoA [cytosol] <=> (5Z,8Z,11Z,14Z,17Z)-eicosapentaenoyl-CoA [peroxisome]. Fatty Acid Intracellular Transport, no gene assigned.
- 26-hydroxycholesterol [endoplasmic reticulum] => 26-hydroxycholesterol [mitochondria]. 27 Hydroxy Cholesterol Transport, no gene assigned. Closed in the default model.
- 26-hydroxycholesterol [mitochondria] => 26-hydroxycholesterol [cytosol]. Transport of 26-Hydroxycholesterol, Intracellular, no gene assigned. Closed in the default model.
- 26-hydroxycholesterol [cytosol] => 26-hydroxycholesterol [extracellular]. Transport of 26-Hydroxycholesterol, Extracellular Space, within Lipoproteins, no gene assigned. PMID 10998465.
- cholest-5-ene-3beta,7alpha,24(S)-triol [endoplasmic reticulum] => cholest-5-ene-3beta,7alpha,24(S)-triol [cytosol]. 24 Trihydroxy Cholesterol Transport (EC 6.2.1.7), no gene assigned. Closed in the default model.
- cholest-5-ene-3beta,7alpha,24(S)-triol [cytosol] <=> cholest-5-ene-3beta,7alpha,24(S)-triol [extracellular]. 24 Trihydroxy Cholesterol Transport (EC 6.2.1.7), no gene assigned.
- cholest-5-ene-3beta,7alpha,25-triol [endoplasmic reticulum] => cholest-5-ene-3beta,7alpha,25-triol [cytosol]. 25 Trihydroxy Cholesterol Transport (EC 6.2.1.7), no gene assigned. Closed in the default model.
- cholest-5-ene-3beta,7alpha,25-triol [cytosol] => cholest-5-ene-3beta,7alpha,25-triol [extracellular]. 25 Trihydroxy Cholesterol Transport (EC 6.2.1.7), no gene assigned. Closed in the default model.
- cholest-5-ene-3beta,7alpha,27-triol [endoplasmic reticulum] => cholest-5-ene-3beta,7alpha,27-triol [cytosol]. 27 Trihydroxy Cholesterol Transport, no gene assigned. Closed in the default model.
- cholest-5-ene-3beta,7alpha,27-triol [cytosol] => cholest-5-ene-3beta,7alpha,27-triol [extracellular]. 27 Trihydroxy Cholesterol Transport, no gene assigned. Closed in the default model.
- arachidonate [lysosome] => arachidonate [endoplasmic reticulum]. Transport Reaction, no gene assigned. PMID 11023036, 12739169, 12856180, 12883891, 1554704, 18021224, 4553030, 793184, 8725559, 8781017.
- palmitate [lysosome] => palmitate [endoplasmic reticulum]. Transport Reaction, no gene assigned. PMID 11023036, 12739169, 12856180, 12883891, 1554704, 18021224, 4553030, 793184, 8725559, 8781017. Closed in the default model.
- stearidonic acid [lysosome] => stearidonic acid [endoplasmic reticulum]. Solute Carrier Family 27 (Fatty Acid Transporter), Member 5 Tcdb:4.C.1.1.5 Tcdb:4.C.1.1.8, encoded by SLC27A5. PMID 11023036, 12739169, 12856180, 12883891, 1554704, 18021224, 4553030, 793184, 8725559, 8781017.
- linoleate [lysosome] => linoleate [endoplasmic reticulum]. Vesicular Transport, no gene assigned. PMID 11023036, 12739169, 12856180, 12883891, 1554704, 18021224, 4553030, 793184, 8725559, 8781017.
- choloyl-CoA [endoplasmic reticulum] <=> choloyl-CoA [cytosol]. Postulated Transport Reaction, no gene assigned. PMID 10884298, 6469982.
- choloyl-CoA [cytosol] <=> choloyl-CoA [peroxisome]. MAR01656, no gene assigned. PMID 10884298, 6469982.
- choloyl-CoA [cytosol] + H+ [inner mitochondria] => choloyl-CoA [mitochondria] + H+ [mitochondria]. MAR07758, encoded by DBI.
- 25(R)DHCA-CoA [endoplasmic reticulum] + ATP [endoplasmic reticulum] + H2O [endoplasmic reticulum] => 25(R)DHCA-CoA [peroxisome] + ADP [endoplasmic reticulum] + H+ [endoplasmic reticulum] + Pi [endoplasmic reticulum]. Postulated Transport Reaction, no gene assigned. PMID 12543708, 17034878.
- ATP [peroxisome] + H2O [peroxisome] + taurocholate [peroxisome] => ADP [peroxisome] + H+ [peroxisome] + Pi [peroxisome] + taurocholate [extracellular]. Vesicular Transport, no gene assigned. PMID 12663868, 14716480, 15209530, 15297262, 1599411, 17416343, 9068608. Closed in the default model.
- ATP [peroxisome] + H2O [peroxisome] + taurochenodeoxycholate [peroxisome] => ADP [peroxisome] + H+ [peroxisome] + Pi [peroxisome] + taurochenodeoxycholate [extracellular]. Vesicular Transport, no gene assigned. PMID 15297262, 17416343. Closed in the default model.
- gamma-linolenate [lysosome] => gamma-linolenate [endoplasmic reticulum]. Vesicular Transport (EC 3.1.1.13), no gene assigned. PMID 11023036, 12739169, 12856180, 12883891, 1554704, 18021224, 4553030, 793184, 8725559, 8781017. Closed in the default model.
- oleate [lysosome] => oleate [endoplasmic reticulum]. Vesicular Transport (EC 3.1.1.13), no gene assigned. PMID 11023036, 12739169, 12856180, 12883891, 1554704, 18021224, 4553030, 793184, 8725559, 8781017. Closed in the default model.
- palmitolate [lysosome] => palmitolate [endoplasmic reticulum]. Vesicular Transport (EC 3.1.1.13), no gene assigned. PMID 11023036, 12739169, 12856180, 12883891, 1554704, 18021224, 4553030, 793184, 8725559, 8781017. Closed in the default model.
- linolenate [lysosome] => linolenate [endoplasmic reticulum]. Vesicular Transport, no gene assigned. PMID 11023036, 12739169, 12856180, 12883891, 1554704, 18021224, 4553030, 793184, 8725559, 8781017.
- dihomo-gamma-linolenate [lysosome] => dihomo-gamma-linolenate [endoplasmic reticulum]. Vesicular Transport, no gene assigned. PMID 11023036, 12739169, 12856180, 12883891, 1554704, 18021224, 4553030, 793184, 8725559, 8781017.
- formaldehyde [extracellular] <=> formaldehyde [cytosol]. Free Diffusion (EC 4.2.1.1), no gene assigned. PMID 10938543, 11493685, 12713833, 12747791, 14640555, 17259996, 17504134, 17826101, 7011879, 7672338.
- formaldehyde [cytosol] => formaldehyde [mitochondria]. MAR08532, no gene assigned. Closed in the default model.
- formaldehyde [cytosol] => formaldehyde [peroxisome]. MAR03867, no gene assigned. Closed in the default model.
- formaldehyde [cytosol] => formaldehyde [lysosome]. MAR08531, no gene assigned. Closed in the default model.
- Pi [cytosol] => Pi [extracellular]. Facilitated Diffusion (EC 4.2.1.1), no gene assigned. PMID 10938543, 11493685, 12713833, 12747791, 14640555, 17259996, 17504134, 17826101, 7011879, 7672338. Closed in the default model.
- palmitoleoyl-CoA [cytosol] <=> palmitoleoyl-CoA [mitochondria]. Postulated Transport Reaction (EC 2.3.1.86), no gene assigned.
- gamma-linolenoyl-CoA [cytosol] <=> gamma-linolenoyl-CoA [endoplasmic reticulum]. Utilized Transport, no gene assigned. PMID 10049700, 10574970, 11389679, 11557028, 11564694, 12824232, 12930836, 14574404, 16288981, 911815.
- dihomo-gamma-linolenoyl-CoA [cytosol] <=> dihomo-gamma-linolenoyl-CoA [endoplasmic reticulum]. Utilized Transport, no gene assigned. PMID 10049700, 10574970, 11389679, 11557028, 11564694, 12824232, 12930836, 14574404, 16288981, 911815.
- 1.5 Na+ [extracellular] + Pi [extracellular] <=> 1.5 Na+ [cytosol] + Pi [cytosol]. Phosphate Transport In/Out via Na+ Symporter, encoded by SLC20A1 or SLC20A2. PMID 12759754.
- O-acetylcarnitine [peroxisome] <=> O-acetylcarnitine [cytosol]. Transport of Acetylcarnitine from Peroxisomes to Cytosol, encoded by SLC25A20. PMID 11257506.
- O-acetylcarnitine [cytosol] <=> O-acetylcarnitine [mitochondria]. O-Acetylcarnintine Transport into Mitochondria via Diffusion (EC 3.1.3.2), encoded by SLC25A20. PMID 14598172, 977593.
- Na+ [cytosol] + O-acetylcarnitine [cytosol] <=> Na+ [extracellular] + O-acetylcarnitine [extracellular]. Transport of O-Acetylcarnitine, encoded by SLC22A5.
- O-acetylcarnitine [extracellular] => O-acetylcarnitine [cytosol]. Transport of Acetyl Carnitine, no gene assigned. Closed in the default model.
- 4,8-dimethylnonanoylcarnitine [peroxisome] <=> 4,8-dimethylnonanoylcarnitine [cytosol]. Transport of Dimethylnonanoylcarnitine from Peroxisomes to Cytosol, encoded by SLC25A20.
- (4Z,7Z,10Z,13Z,16Z)-docosapentaenoyl-CoA [cytosol] + ATP [cytosol] + H2O [cytosol] => (4Z,7Z,10Z,13Z,16Z)-docosapentaenoyl-CoA [peroxisome] + ADP [cytosol] + H+ [cytosol] + Pi [cytosol]. Transport of Docosapentenoylcoa into Peroxisomes., encoded by ABCD1 and ABCD2. PMID 18854420.
- ATP [cytosol] + H2O [cytosol] + 13-Docosenoyl Coenzyme A [cytosol] => ADP [cytosol] + H+ [cytosol] + Pi [cytosol] + 13-Docosenoyl Coenzyme A [peroxisome]. Transport of 13-Docosenoylcoa into Peroxisomes, encoded by ABCD1 and ABCD2. PMID 18854420.
- ATP [cytosol] + docosanoyl-CoA [cytosol] + H2O [cytosol] => ADP [cytosol] + docosanoyl-CoA [peroxisome] + H+ [cytosol] + Pi [cytosol]. Transport of Behenoylcoa into Peroxisomes, encoded by ABCD1 and ABCD2. PMID 18854420.
- (15Z)-tetracosenoyl-CoA [cytosol] + ATP [cytosol] + H2O [cytosol] => (15Z)-tetracosenoyl-CoA [peroxisome] + ADP [cytosol] + H+ [cytosol] + Pi [cytosol]. Transport of Nervonylcoa into Peroxisomes, encoded by ABCD1 and ABCD2. PMID 18854420.
- ATP [cytosol] + H2O [cytosol] + phytanoyl-CoA [cytosol] => ADP [cytosol] + H+ [cytosol] + phytanoyl-CoA [peroxisome] + Pi [cytosol]. Transport of Phytanoylcoa from Cytosol to Peroxisomes., encoded by ABCD3. PMID 11356164.
- (6Z,9Z,12Z,15Z)-octadecatetraenoyl-CoA [cytosol] + ATP [cytosol] + H2O [cytosol] => ADP [cytosol] + H+ [cytosol] + Pi [cytosol] + (6Z,9Z,12Z,15Z)-octadecatetraenoyl-CoA [peroxisome]. Transport of Stearidonylcoa into Peroxisomes., encoded by ABCD1.
- H+ [extracellular] + D-alanyl-D-alanine [extracellular] => H+ [cytosol] + D-alanyl-D-alanine [cytosol]. Transport of Alanylalanine by the Apical Pept1 Amino Acid Transporters, encoded by SLC15A1. PMID 7858848, 14965252, 14977407, 10330047. Closed in the default model.
- H+ [extracellular] + carnosine [extracellular] => carnosine [cytosol] + H+ [cytosol]. Transport of L-Carnosine by the Apical Pept1 Amino Acid Transporters, encoded by SLC15A1. PMID 7858848, 14965252, 14977407, 10330047. Closed in the default model.
- carnosine [extracellular] <=> carnosine [cytosol]. Transport of Carnosine, no gene assigned.
- Glycyl-Glycine [extracellular] => Glycyl-Glycine [cytosol]. Transport of Glycyl-Glycine by the Apical Pept1 Amino Acid Transporters, encoded by SLC15A1. PMID 7858848, 14965252, 14977407, 10330047. Closed in the default model.
- H2O + Glycyl-Glycine => 2 glycine in the cytosol. Hydrolysis of Glycylycine for Uptake, encoded by CNDP2 or CNDP1. PMID 6993048, 4652039, 4919261, 20178671, 12473676. Closed in the default model.
- H+ [extracellular] + Glycyl-Phenylalanine [extracellular] => H+ [cytosol] + Glycyl-Phenylalanine [cytosol]. Transport of Glycylphenylalanine by the Apical Pept1 Amino Acid Transporters, encoded by SLC15A1. PMID 7858848, 14965252, 14977407, 10330047. Closed in the default model.
- H+ [extracellular] + Glycylsarcosine [extracellular] => H+ [cytosol] + Glycylsarcosine [cytosol]. Transport of Glycylsarcosine by the Apical Pept1 Amino Acid Transporters, encoded by SLC15A1. PMID 7858848, 14965252, 14977407, 10330047.
- H+ [lysosome] + histidine [lysosome] => H+ [cytosol] + histidine [cytosol]. Transport of L-Histidine by Hpt3 Or Hpt4 Peptide Transporters, encoded by SLC15A3 or SLC15A4. PMID 16289537, 12905028, 17681807.
- H+ [extracellular] + Leucyl-Glycine [extracellular] => H+ [cytosol] + Leucyl-Glycine [cytosol]. Transport of Leucylglycine by the Apical Pept1 Amino Acid Transporters, encoded by SLC15A1. PMID 7858848, 14965252, 14977407, 10330047. Closed in the default model.
- H2O + Leucyl-Glycine => glycine + leucine in the cytosol. Hydrolysis of Leucylglycine, no gene assigned. Closed in the default model.
- alpha-tocopherol [cytosol] + ATP [cytosol] + H2O [cytosol] => ADP [cytosol] + alpha-tocopherol [extracellular] + H+ [cytosol] + Pi [cytosol]. Efflux of Alpha-Tocopherol into the Lyphatics in Chylomicrons, encoded by ABCA1. PMID 15213020, 17320165. Closed in the default model.
- D-3-amino-isobutanoate [cytosol] <=> D-3-amino-isobutanoate [mitochondria]. Transport of 3Aib_D into Mitochondria, no gene assigned.
- SAH [mitochondria] <=> SAH [cytosol]. Diffusion of S-Adenosyl-L-Homocysteine, no gene assigned. PMID 8283303.
- ubiquinone [extracellular] <=> ubiquinone [cytosol]. Transport of Q10, no gene assigned.
- dATP [cytosol] => dATP [mitochondria]. Transport of dATP into Mitochondria, no gene assigned. PMID 16816105, 17403938. Closed in the default model.
- dCTP [cytosol] => dCTP [mitochondria]. Transport of dCTP into Mitochondria, no gene assigned. PMID 16816105, 17403938. Closed in the default model.
- dGTP [cytosol] => dGTP [mitochondria]. Transport of dGTP into Mitochondria, no gene assigned. PMID 16816105, 17403938. Closed in the default model.
- DHAP [mitochondria] => DHAP [cytosol]. Transport of Dihydroxyacetone Phosphate into Cytosol, no gene assigned.
- DHAP [cytosol] => DHAP [peroxisome]. MAR04393, no gene assigned. PMID 17045662. Closed in the default model.
- dTTP [cytosol] => dTTP [mitochondria]. Transport of dTTP into Mitochondria, no gene assigned. PMID 16816105, 17403938. Closed in the default model.
- H2O + FMN => Pi + riboflavin in the extracellular. Acid Phosphatase (FMN), Extracellular, encoded by ACP1 or ALPI.
- riboflavin [cytosol] <=> riboflavin [extracellular]. MAR06505, no gene assigned.
- ATP [cytosol] + H2O [cytosol] + riboflavin [extracellular] => ADP [cytosol] + H+ [cytosol] + Pi [cytosol] + riboflavin [cytosol]. MAR08730, encoded by SLC52A3. Closed in the default model.
- ATP [cytosol] + H2O [cytosol] + riboflavin [cytosol] => ADP [cytosol] + H+ [cytosol] + Pi [cytosol] + riboflavin [extracellular]. Secretion of Riboflavin, encoded by SLC52A1 or SLC52A2. PMID 21854757, 20463145. Closed in the default model.
- H+ [cytosol] + K+ [extracellular] => H+ [extracellular] + K+ [cytosol]. K Transport, no gene assigned. Closed in the default model.
- malate [peroxisome] => malate [cytosol]. Transport Reaction for Malate, no gene assigned. PMID 17173541. Closed in the default model.
- NAD+ [cytosol] => NAD+ [mitochondria]. Transport of NAD into Mitochondria, no gene assigned. Closed in the default model.
- H2O + pantetheine => pantothenate + cysteamine in the extracellular. (R)-Pantetheine Amidohydrolase, no gene assigned. Closed in the default model.
- O2 + cysteamine => H+ + hypotaurine in the extracellular. Cysteamine:Oxygen Oxidoreductase, Extracellular, no gene assigned. Closed in the default model.
- Na+ [extracellular] + pantothenate [extracellular] => Na+ [cytosol] + pantothenate [cytosol]. MAR04721, encoded by SLC5A6. PMID 10334869, 12603856, 17024033, 9516450.
- pantothenate [cytosol] => pantothenate [extracellular]. Release of Pantothenate, no gene assigned. PMID 21749321. Closed in the default model.
- ATP [cytosol] + H2O [cytosol] + 2 Na+ [extracellular] + pantothenate [extracellular] => ADP [cytosol] + H+ [cytosol] + 2 Na+ [cytosol] + pantothenate [cytosol] + Pi [cytosol]. MAR08930, encoded by SLC5A6.
- pantothenate [extracellular] <=> pantothenate [cytosol]. Transport of (R)-Pantothenate, no gene assigned.
- 2 Na+ [extracellular] + pantothenate [extracellular] => 2 Na+ [cytosol] + pantothenate [cytosol]. MAR09607, encoded by SLC5A6.
- ATP [cytosol] + H2O [cytosol] + Na+ [extracellular] + pantothenate [extracellular] => ADP [cytosol] + H+ [cytosol] + Na+ [cytosol] + pantothenate [cytosol] + Pi [cytosol]. Pantothenate Sodium Symporter Ii, encoded by SLC5A6. PMID 10329687, 10334869, 12646417, 15561972, 9516450.
- PPi [cytosol] => PPi [mitochondria]. Diphopshate Transporter, Mitochondrial, no gene assigned. Closed in the default model.
- ATP + H+ + phosphopantetheine => PPi + dephospho-CoA in the extracellular. Phosphopantetheine Adenylyltransferase, Extracellular, no gene assigned. Closed in the default model.
- ubiquinol [cytosol] <=> ubiquinol [extracellular]. Transport of Ubiquinol into Lymph, no gene assigned. PMID 17482886.
- S-Sulfo-L-Cysteine [cytosol] => S-Sulfo-L-Cysteine [extracellular]. Secretion of Sulfocysteine into Extracellular Space, no gene assigned. PMID 2621485. Closed in the default model.
- ubiquinol [mitochondria] <=> ubiquinol [cytosol]. Transport of Ubiquinol into Cytosol, no gene assigned.
- ubiquinone [cytosol] => ubiquinone [mitochondria]. Transport of Ubiquinone into Mitochondria, no gene assigned. Closed in the default model.
- 4-hydroxyphenylpyruvate [extracellular] <=> 4-hydroxyphenylpyruvate [cytosol]. Transport of 3- (4-Hydroxyphenyl)Pyruvate, no gene assigned.
- 4-hydroxyphenylpyruvate [cytosol] + H+ [cytosol] => 4-hydroxyphenylpyruvate [mitochondria] + H+ [mitochondria]. MAR06781, no gene assigned. Closed in the default model.
- 3-methyl-2-oxobutyrate [extracellular] <=> 3-methyl-2-oxobutyrate [cytosol]. Transport of 3-Methyl-2-Oxobutanoate, no gene assigned.
- 3-methyl-2-oxobutyrate [cytosol] <=> 3-methyl-2-oxobutyrate [mitochondria]. MAR03746, no gene assigned.
- 3-methyl-2-oxobutyrate [cytosol] + H+ [cytosol] => 3-methyl-2-oxobutyrate [mitochondria] + H+ [mitochondria]. 3-Methyl-2-Oxobutanoate Mitochondrial Transport via Proton Symport, no gene assigned. PMID 8428987. Closed in the default model.
- 2-oxo-3-methylvalerate [extracellular] <=> 2-oxo-3-methylvalerate [cytosol]. Transport of 3-Methyl-2-Oxopentanoate, no gene assigned.
- 2-oxo-3-methylvalerate [cytosol] + H+ [cytosol] => 2-oxo-3-methylvalerate [mitochondria] + H+ [mitochondria]. MAR08093, no gene assigned. Closed in the default model.
- 4-methyl-2-oxopentanoate [extracellular] <=> 4-methyl-2-oxopentanoate [cytosol]. Transport of 4-Methyl-2-Oxopentanoate, no gene assigned.
- 4-methyl-2-oxopentanoate [cytosol] + H+ [cytosol] => 4-methyl-2-oxopentanoate [mitochondria] + H+ [mitochondria]. MAR08099, no gene assigned. Closed in the default model.
- 5-methylthioadenosine [extracellular] <=> 5-methylthioadenosine [cytosol]. Transport of 5-S-Methyl-5-Thioadenosine, no gene assigned.
- 2 Na+ [extracellular] + 5-oxoproline [extracellular] <=> 5-oxoproline [cytosol] + 2 Na+ [cytosol]. Transport of 5-Oxoprolinate, no gene assigned.
- SAH [extracellular] => SAH [cytosol]. Transport of S-Adenosyl-L-Homocysteine, no gene assigned. Closed in the default model.
- AICAR [extracellular] <=> AICAR [cytosol]. Transport of 5-Amino-1- (5-Phospho-D-Ribosyl)Imidazole-4-Carboxamide (EC 1.1.1.44), no gene assigned.
- anthranilate [extracellular] <=> anthranilate [cytosol]. Transport of Anthranilate, no gene assigned.
- N-carbamoyl-L-aspartate [extracellular] => N-carbamoyl-L-aspartate [cytosol]. Transport of N-Carbamoyl-L-Aspartate, no gene assigned. Closed in the default model.
- Na+ [extracellular] + glyceraldehyde [extracellular] <=> glyceraldehyde [cytosol] + Na+ [cytosol]. Transport of Glyceraldehyde, no gene assigned.
- kynurenine [extracellular] => kynurenine [cytosol]. Transport of L-Kynurenine, encoded by SLC43A1 or SLC43A2. Closed in the default model.
- H+ [extracellular] + 3-ureidopropionate [extracellular] => 3-ureidopropionate [cytosol] + H+ [cytosol]. Transport of 3-Ureidopropionate, no gene assigned. Closed in the default model.
- 3-ureidopropionate [extracellular] => 3-ureidopropionate [cytosol]. Transport of 3-Ureidopropionate, no gene assigned. Closed in the default model.
- 3-hydroxyanthranilate [extracellular] <=> 3-hydroxyanthranilate [cytosol]. Transport of 3-Hydroxyanthranilate, no gene assigned.
- 2-phospho-D-glycerate [extracellular] <=> 2-phospho-D-glycerate [cytosol]. Transport of 2-Phospho-D-Glycerate, no gene assigned.
- phosphocholine [extracellular] <=> phosphocholine [cytosol]. Transport of Choline Phosphate, no gene assigned.
- phosphocholine [cytosol] => phosphocholine [lysosome]. MAR08244, no gene assigned. Closed in the default model.
- phosphocholine [cytosol] => phosphocholine [Golgi apparatus]. MAR08243, no gene assigned. Closed in the default model.
- phosphocholine [cytosol] => phosphocholine [nucleus]. Choline Phosphate Intracellular Transport, no gene assigned. Closed in the default model.
- L-cystathionine [extracellular] <=> L-cystathionine [cytosol]. Transport of Cystine, no gene assigned.
- dCMP [extracellular] => dCMP [cytosol]. Transport of dCMP, no gene assigned. Closed in the default model.
- dCMP [mitochondria] <=> dCMP [cytosol]. DCMPtm, no gene assigned.
- DHAP [extracellular] => DHAP [cytosol]. Transport of Dihydroxyacetone Phosphate, no gene assigned. Closed in the default model.
- dimethylglycine [extracellular] <=> dimethylglycine [cytosol]. Transport of Dimethylglycine, no gene assigned.
- dimethylglycine [cytosol] => dimethylglycine [mitochondria]. MAR08438, no gene assigned. Closed in the default model.
- fumarate [extracellular] <=> fumarate [cytosol]. Transport of Fumarate, no gene assigned.
- fumarate [cytosol] + Pi [mitochondria] => fumarate [mitochondria] + Pi [cytosol]. MAR03971, encoded by SLC25A10.
- sn-glycerol-3-PC [extracellular] <=> sn-glycerol-3-PC [cytosol]. Transport of Glycerophosphocholine, no gene assigned.
- glucuronate [extracellular] <=> glucuronate [cytosol]. Transport of D-Glucuronate, no gene assigned.
- glucuronate [cytosol] + H+ [cytosol] <=> glucuronate [lysosome] + H+ [lysosome]. MAR08887, encoded by SLC17A5.
- glucuronate [cytosol] => glucuronate [endoplasmic reticulum]. MAR08886, no gene assigned. Closed in the default model.
- xanthine [extracellular] <=> xanthine [cytosol]. Transport of Xanthine, no gene assigned.
- xanthine [cytosol] => xanthine [peroxisome]. MAR04647, no gene assigned. Closed in the default model.
- xanthosine-5-phosphate [extracellular] => xanthosine-5-phosphate [cytosol]. Transport of XMP, no gene assigned. Closed in the default model.
- xanthosine [extracellular] <=> xanthosine [cytosol]. Transport of Xanthosine, no gene assigned.
- 3-phospho-D-glycerate [extracellular] <=> 3-phospho-D-glycerate [cytosol]. Transport of 3-Phospho-D-Glycerate, no gene assigned.
- 3-phospho-D-glycerate [cytosol] <=> 3-phospho-D-glycerate [mitochondria]. MAR04367, no gene assigned. PMID 4358819.
- UDP-glucuronate [extracellular] <=> UDP-glucuronate [cytosol]. Transport of UDP-Glucuronate, no gene assigned.
- UDP-glucuronate [cytosol] + UDP-N-acetylglucosamine [cytosol] => 2 H+ [cytosol] + hyaluronan biosynthesis, precursor 1 [extracellular] + 2 UDP [cytosol]. MAR07568 (EC 2.4.1.212), encoded by HAS3 or HAS1 or HAS2. Closed in the default model.
- hyaluronan biosynthesis, precursor 1 [extracellular] + UDP-glucuronate [cytosol] + UDP-N-acetylglucosamine [cytosol] => 2 H+ [cytosol] + hyaluronate [extracellular] + 2 UDP [cytosol]. MAR07569 (EC 2.4.1.212), encoded by HAS3 or HAS1 or HAS2. Closed in the default model.
- hyaluronate [extracellular] => hyaluronate [lysosome]. MAR07570, no gene assigned.
- UDP-glucuronate [cytosol] => UDP-glucuronate [endoplasmic reticulum]. MAR04123, no gene assigned. PMID 16611737, 18307097. Closed in the default model.
- IMP [extracellular] <=> IMP [cytosol]. Transport of IMP, no gene assigned.
- sn-glycerol-3-phosphate [extracellular] <=> sn-glycerol-3-phosphate [cytosol]. Transport of Glycerophosphoric Acid, no gene assigned.
- Pi [mitochondria] + sn-glycerol-3-phosphate [cytosol] => Pi [cytosol] + sn-glycerol-3-phosphate [mitochondria]. MAR06389, encoded by SLC37A1. PMID 12811562.
- sn-glycerol-3-phosphate [cytosol] => sn-glycerol-3-phosphate [mitochondria]. MAR08891, no gene assigned. Closed in the default model.
- sn-glycerol-3-phosphate [cytosol] => sn-glycerol-3-phosphate [peroxisome]. MAR05414, no gene assigned. PMID 17045662. Closed in the default model.
- Glycerol 2-Phosphate <=> sn-glycerol-3-phosphate in the cytosol. Formation of Glycerol-3-Phosphate (EC 3.1.1.4), no gene assigned. PMID 182119, 3829393.
- nicotinate ribonucleotide [extracellular] => nicotinate ribonucleotide [cytosol]. Transport of Nicotinate D-Ribonucleotide, no gene assigned. Closed in the default model.
- nicotinate ribonucleotide [cytosol] => nicotinate ribonucleotide [nucleus]. MAR04275, no gene assigned. Closed in the default model.
- orotidine-5-phosphate [extracellular] => orotidine-5-phosphate [cytosol]. Transport of Orotidylic Acid, no gene assigned. Closed in the default model.
- ATP [cytosol] + H2O [cytosol] + heme [cytosol] => ADP [cytosol] + H+ [cytosol] + heme [extracellular] + Pi [cytosol]. Heme Transport by ABCg2, encoded by ABCG2. Closed in the default model.
- argininosuccinate [cytosol] => argininosuccinate [extracellular]. Transport of L-Arginosuccinic Acid, no gene assigned.
- azelaic acid [cytosol] <=> azelaic acid [extracellular]. Transport of Azelaic Acid (C08261, Azelate), Extracellular, no gene assigned.
- 3-Methyl-Thio-Propionate [cytosol] => 3-Methyl-Thio-Propionate [extracellular]. Secretion of 3-Methyl-Thio-Propionate (EC 3.1.1.3), no gene assigned. PMID 3899101, 3085650, 1770796, 3689352. Closed in the default model.
- H+ [cytosol] + Phenyllactate [cytosol] => H+ [extracellular] + Phenyllactate [extracellular]. Transport of Phenyl Lactate (EC 3.1.1.4), no gene assigned. Closed in the default model.
- 21-hydroxypregnenolone [cytosol] + ATP [cytosol] + H2O [cytosol] => ADP [cytosol] + H+ [cytosol] + Pi [cytosol] + 21-hydroxypregnenolone [extracellular]. Transport of 21-Hydroxypregnenolone, Active Transport (EC 3.1.1.4), no gene assigned. Closed in the default model.
- 21-hydroxypregnenolone [cytosol] => 21-hydroxypregnenolone [extracellular]. Transport of 21-Hydroxypregnenolone, Diffusion (EC 3.1.1.4), no gene assigned. Closed in the default model.
- 4-hydroxyphenyllactate [cytosol] + H+ [cytosol] <=> H+ [extracellular] + 4-hydroxyphenyllactate [extracellular]. Transport of 3- (4-Hydroxyphenyl)Lactate (EC 3.1.1.4), no gene assigned.
- 3-(3-Hydroxy-Phenyl)Propionate Hydroxy Derivative Glucuronide [cytosol] <=> 3-(3-Hydroxy-Phenyl)Propionate Hydroxy Derivative Glucuronide [extracellular]. Transport of 3- (3-Hydroxy-Phenyl)Propionate Hydroxy Derivative Glucuronide into Urine (EC 3.1.1.4), no gene assigned. PMID 11375750.
- hydracrylate [cytosol] <=> hydracrylate [extracellular]. Transpot of 3-Hydroxypropionate (EC 3.1.1.4), no gene assigned.
- 3-methoxytyramine [cytosol] => 3-methoxytyramine [extracellular]. Transport of 3-Methoxytyramine, Diffusion (EC 3.1.1.4), no gene assigned. Closed in the default model.
- 3-ureidoisobutyrate [cytosol] => 3-ureidoisobutyrate [extracellular]. Transport of 3-Ureidoisobutyrate, Diffusion (EC 3.1.1.4), no gene assigned. Closed in the default model.
- 4-acetamidobutanoate [extracellular] <=> 4-acetamidobutanoate [cytosol]. Diffusion of 4-Acetamidobutanoate (EC 3.1.1.4), no gene assigned.
- gamma-butyrobetaine [cytosol] + Na+ [cytosol] <=> Na+ [extracellular] + gamma-butyrobetaine [extracellular]. Transport of 4- (Trimethylammonio)Butanoate, Sodium Symport (EC 3.1.1.4), no gene assigned.
- gamma-butyrobetaine [cytosol] + H+ [cytosol] => H+ [extracellular] + gamma-butyrobetaine [extracellular]. Transport of 4- (Trimethylammonio)Butanoate, Proton Symport (EC 3.1.1.4), no gene assigned. Closed in the default model.
- 5,6-Dihydrouracil [cytosol] + Na+ [cytosol] => Na+ [extracellular] + 5,6-Dihydrouracil [extracellular]. Transport of 5, 6-Dihydrouracil, Sodium Symport (EC 3.1.1.4), no gene assigned. Closed in the default model.
- 5,6-Dihydrouracil [cytosol] <=> 5,6-Dihydrouracil [extracellular]. Transport of 5, 6-Dihydrouracil, Diffusion (EC 3.1.1.4), no gene assigned.
- 5(S)-HPETE [cytosol] + ATP [cytosol] + H2O [cytosol] => ADP [cytosol] + H+ [cytosol] + Pi [cytosol] + 5(S)-HPETE [extracellular]. Transport of 5(S)-HPETE, Active Transport (EC 3.1.1.4), no gene assigned. PMID 9831619, 5555776, 23104810. Closed in the default model.
- 5(S)-HPETE [cytosol] => 5(S)-HPETE [extracellular]. Transport of 5(S)-HPETE, Diffusion (EC 3.1.1.4), no gene assigned. Closed in the default model.
- D-Arabitol [extracellular] <=> D-Arabitol [cytosol]. D-Arabitol Transport via Diffusion (EC 3.1.1.4), no gene assigned.
- H+ [extracellular] + D-Arabitol [extracellular] => H+ [cytosol] + D-Arabitol [cytosol]. D-Arabitol Transport in via Proton Symporter (EC 3.1.1.4), no gene assigned. Closed in the default model.
- N-acetyl-L-glutamate [cytosol] => N-acetyl-L-glutamate [extracellular]. Transport of N-Acetyl-L-Glutamate, Diffusion (EC 3.1.1.4), no gene assigned. Closed in the default model.
- Acetyl-Glycine [mitochondria] <=> Acetyl-Glycine [cytosol]. Intra-Cellular Transport of Acetyl-Glycine (EC 3.1.1.4), no gene assigned. PMID 24816252.
- Acetyl-Glycine [cytosol] <=> Acetyl-Glycine [extracellular]. Extracellular Transport of Acetyl-Glycine (EC 3.1.1.4), no gene assigned. PMID 24816252.
- Acetyl-L-Lysine [mitochondria] => Acetyl-L-Lysine [cytosol]. Intracellular Transport of Acetyl-Lysine (EC 3.1.1.4), no gene assigned. Closed in the default model.
- Acetyl-L-Lysine [cytosol] => Acetyl-L-Lysine [extracellular]. Transport of Acetyl-Lysine, Extracellular (EC 3.1.1.4), no gene assigned. Closed in the default model.
- N-acetylornithine [cytosol] <=> N-acetylornithine [extracellular]. Diffusion of N(2)-Acetyl-L-Ornithine (EC 3.1.1.4), no gene assigned.
- Acetyl-Threonine [mitochondria] => Acetyl-Threonine [cytosol]. Intra-Cellular Transport of Acetyl-Threonine (EC 3.1.1.4), no gene assigned. PMID 24816252. Closed in the default model.
- Acetyl-Threonine [cytosol] => Acetyl-Threonine [extracellular]. Extracellular Transport of Acetyl-Threonine (EC 3.1.1.4), no gene assigned. PMID 24816252. Closed in the default model.
- Adipic Acid [cytosol] <=> Adipic Acid [extracellular]. Transport of Adipic Acid, Diffusion (EC 3.1.1.4), no gene assigned. PMID 20086080, 16829065, 19801636, 10446294.
- 2-Hydroxyadipic Acid [cytosol] => 2-Hydroxyadipic Acid [extracellular]. Secretion of 2-Hydroxyadipic Acid (EC 3.1.1.4), no gene assigned. Closed in the default model.
- allantoin [cytosol] <=> allantoin [extracellular]. Transport of Allantoin (EC 3.1.1.4), no gene assigned.
- SAM [cytosol] <=> SAM [extracellular]. Transport of S-Adenosyl-L-Methionine, Paracellular Transport (EC 3.1.1.4), no gene assigned. PMID 15901349.
- 19-Hydroxyandrost-4-Ene-3,17-Dione [cytosol] <=> 19-Hydroxyandrost-4-Ene-3,17-Dione [extracellular]. Secretion of 19-Hydroxyandrost-4-Ene-3, 17-Dione (EC 3.1.2.2), no gene assigned.
- biliverdin [cytosol] + Na+ [cytosol] <=> Na+ [extracellular] + biliverdin [extracellular]. Transport of Biliverdin (EC 3.1.2.2), no gene assigned.
- (S)-2-aminobutanoate [cytosol] <=> (S)-2-aminobutanoate [extracellular]. (S)-2-Aminobutanoate (EC 3.1.2.2), no gene assigned.
- Na+ [cytosol] + N-acetylmethionine [cytosol] => Na+ [extracellular] + N-acetylmethionine [extracellular]. Transport of N-Acetylmethionine, Extracellular (EC 3.1.4.2), encoded by SLC13A3. PMID 15337171, 21554324. Closed in the default model.
- N-acetylmethionine [cytosol] => N-acetylmethionine [mitochondria]. Transport of N-Acetylmethionine, Intracellular (EC 3.5.1.17), no gene assigned. PMID 15337171, 21554324. Closed in the default model.
- lithocholate [endoplasmic reticulum] => lithocholate [cytosol]. Transport of Lithocholate, Intracellular, no gene assigned. Closed in the default model.
- lithocholate [peroxisome] => lithocholate [cytosol]. Transport of Lithocholate, Intracellular, no gene assigned. Closed in the default model.
- 3alpha,12alpha-dihydroxy-5beta-cholanate [cytosol] + ATP [cytosol] + H2O [cytosol] => ADP [cytosol] + H+ [cytosol] + Pi [cytosol] + 3alpha,12alpha-dihydroxy-5beta-cholanate [extracellular]. Transport of Deoxycholate, encoded by ABCB11 or ABCC3 or ABCC11.
- 13(S)-HPODE [cytosol] + ATP [cytosol] + H2O [cytosol] => ADP [cytosol] + H+ [cytosol] + Pi [cytosol] + 13(S)-HPODE [extracellular]. Transport of 13(S)-HPODE, Active, no gene assigned. PMID 9831619, 5555776, 23104810. Closed in the default model.
- 13(S)-HPODE [cytosol] <=> 13(S)-HPODE [extracellular]. Transport of 13(S)-HPODE, Diffusion, no gene assigned.
- 5(S)-HETE [cytosol] + ATP [cytosol] + H2O [cytosol] => ADP [cytosol] + H+ [cytosol] + Pi [cytosol] + 5(S)-HETE [extracellular]. Transport of 5(S)-HETE, Active Transport, no gene assigned. PMID 9831619, 5555776, 23104810. Closed in the default model.
- 5(S)-HETE [cytosol] <=> 5(S)-HETE [extracellular]. Transport of 5(S)-HETE, Diffusion, no gene assigned.
- ATP [cytosol] + H2O [cytosol] + taurodeoxycholate [cytosol] => ADP [cytosol] + H+ [cytosol] + Pi [cytosol] + taurodeoxycholate [extracellular]. Transport of Taurodeoxycholate, encoded by ABCB11 or ABCC3 or ABCC11.
- prostaglandin A2 [mitochondria] => prostaglandin A2 [cytosol]. Transport of Prostaglandin A2, Intracellular, no gene assigned. Closed in the default model.
- prostaglandin J2 [cytosol] => prostaglandin J2 [extracellular]. Transport of Prostaglandin J2, Diffusion, no gene assigned. Closed in the default model.
- H+ [cytosol] + lipoxin A4 [cytosol] <=> H+ [extracellular] + lipoxin A4 [extracellular]. Transport of Lipoxin A4, Proton Symport, no gene assigned. PMID 7810593.
- H+ [cytosol] + lipoxin B4 [cytosol] => H+ [extracellular] + lipoxin B4 [extracellular]. Transport of Lipoxin B4, Proton Symport, no gene assigned. PMID 7810593. Closed in the default model.